A KEGG organism pathway
Organism: Anatilimnocola aggregata (Prokaryotes > Bacteria > Planctomycetota > Anatilimnocola)
Projected from a reference pathway through KEGG orthologs, so not all of it need apply to this organism.

Reactions:
Nitric oxide => Nitrous oxide. 2 Nitric oxide + 2 Ferrocytochrome c + 2 H+ <=> Nitrous oxide + 2 Ferricytochrome c + H2O (R00294, EC 1.7.2.5). Catalysed by nitric oxide reductase subunit B: norB_1 (ETAA8_09080), norB_2 (ETAA8_41530).
Nitrite => Ammonia. Ammonia + 2 H2O + 6 Oxidized ferredoxin <=> Nitrite + 6 Reduced ferredoxin + 6 H+ (R00790, EC 1.7.7.1). Catalysed by ferredoxin-nitrite reductase: sir_1 (ETAA8_08120).

This pathway is Nitrogen cycle - Anatilimnocola aggregata.
KEGG pathway aagg01310
Class: Pathway map

This map is essentially the same as map00910 Nitrogen metabolism, but an emphasis here is how chemical compounds are transformed as a biogeochemical cycle and how different microorganisms are involved in specific transformation processes represented by KEGG module M numbers. They include: nitrogen fixation of converting atmospheric nitrogen to ammonia by diazotrophs, such as Rhizobium and Klebsiella, nitrification or oxidation of ammonia to nitrite and nitrate by denitrifying bacteria, such as Nitrosospira, denitrification or reduction of nitrate ultimately to molecular nitrogen by denitrifying bacteria, such as Pseudomonas, dissimilatory nitrate reduction from nitrate to ammonia by many bacteria including Enterobacteria, and annamox or anaerobic ammonium oxidation for conversion of nitrite and ammonium ion directly to molecular nitrogen by certain Planctomycetota. In the nitrogen cycle, eukaryotes are involved only in the energy-consuming assimilatory nitrate reduction. More details of organism groups responsible for each transformation step can be viewed from Taxonomy mapping.
